# Cardiolipin Biosynthesis CL(13:0/a-15:0/16:0/i-16:0) (SMP0270847, PW272641)

Organism: Mus musculus
Category: Metabolite Pathway / Metabolic
Propagated by homology from PW198151

## Description
Cardiolipin (CL) is an important component of the inner mitochondrial membrane where it constitutes about 20% of the total lipid composition. It is essential for the optimal function of numerous enzymes that are involved in mitochondrial energy metabolism (Wikipedia). Cardiolipin biosynthesis occurs mainly in the mitochondria, but there also exists an alternative synthesis route for CDP-diacylglycerol that takes place in the endoplasmic reticulum. This second route may supplement this pathway. All membrane-localized enzymes are coloured dark green in the image. First, dihydroxyacetone phosphate (or glycerone phosphate) from glycolysis is used by the cytosolic enzyme glycerol-3-phosphate dehydrogenase [NAD(+)] to synthesize sn-glycerol 3-phosphate. Second, the mitochondrial outer membrane enzyme glycerol-3-phosphate acyltransferase esterifies an acyl-group to the sn-1 position of sn-glycerol 3-phosphate to form 1-acyl-sn-glycerol 3-phosphate (lysophosphatidic acid or LPA). Third, the enzyme 1-acyl-sn-glycerol-3-phosphate acyltransferase converts LPA into phosphatidic acid (PA or 1,2-diacyl-sn-glycerol 3-phosphate) by esterifying an acyl-group to the sn-2 position of the glycerol backbone. PA is then transferred to the inner mitochondrial membrane to continue cardiolipin synthesis. Fourth, magnesium-dependent phosphatidate cytidylyltransferase catalyzes the conversion of PA into CDP-diacylglycerol. Fifth, CDP-diacylglycerol--glycerol-3-phosphate 3-phosphatidyltransferase synthesizes phosphatidylglycerophosphate (PGP). Sixth, phosphatidylglycerophosphatase and protein-tyrosine phosphatase dephosphorylates PGP to form phosphatidylglycerol (PG). Last, cardiolipin synthase catalyzes the synthesis of cardiolipin by transferring a phosphatidyl group from a second CDP-diacylglycerol to PG. It requires a divalent metal cation cofactor.

## Reactions among these elements
1. Dihydroxyacetone phosphate + NADH => Glycerol 3-phosphate + NAD; enzyme: Glycerol-3-phosphate dehydrogenase [NAD(+)], cytoplasmic (Gpd1)

## Proteins
Glycerol-3-phosphate dehydrogenase [NAD(+)], cytoplasmic (Gpd1, P13707); Glycerol-3-phosphate dehydrogenase [NAD(+)], cytoplasmic (Gpd1, Q5DTS5); 1-Acyl-sn-glycerol-3-phosphate acyltransferase epsilon (Agpat5, Q9D1E8); 1-acyl-sn-glycerol-3-phosphate acyltransferase epsilon (Agpat5, Q8CGN6); Phosphatidate cytidylyltransferase 2 (Cds2, Q99L43); Phosphatidate cytidylyltransferase 2 (Cds2, Q6NSU1); CDP-diacylglycerol--glycerol-3-phosphate 3-phosphatidyltransferase, mitochondrial (Pgs1, Q8BHF7); CDP-diacylglycerol--glycerol-3-phosphate 3-phosphatidyltransferase, mitochondrial (Pgs1, Q8R4R7); Phosphatidylglycerophosphatase and protein-tyrosine phosphatase 1 (Ptpmt1, Q66GT5); Phosphatidylglycerophosphatase and protein-tyrosine phosphatase 1 (Ptpmt1, Q9D622); Glycerol-3-phosphate acyltransferase; Cardiolipin synthase

## Genes in the diagram
Gpam, Crls1

## Metabolites
Anteisopentadecanoyl-CoA; Coenzyme A; Cytidine monophosphate; Cytidine triphosphate; Dihydroxyacetone phosphate; Glycerol 3-phosphate; Hydrogen Ion; NAD; NADH; PG(16:0/16:0); Phosphate; Pyrophosphate; Tridecanoyl-CoA; Water

## References
PMID 3027100, PMID 3755721, PMID 3015943, PMID 1721057, PMID 16682971, PMID 16141072